AGORA2 Escherichia coli BCE032 MS 12: Biotin metabolism
Organism: Escherichia coli BCE032 MS 12
19 reactions and 12 genes.

reaction | equation | compartment | EC | gene rule | PMID
AOXSr: 8-amino-7-oxononanoate synthase | L-alanine + H+ + Pimeloyl-CoA <-> 8-Amino-7-oxononanoate + CO2 + CoA | cytosol | 2.3.1.47 | - | -
AMAOTr: adenosylmethionine-8-amino-7-oxononanoate transaminase | 8-Amino-7-oxononanoate + S-Adenosyl-L-methionine <-> S-Adenosyl-4-methylthio-2-oxobutanoate + 7,8-Diaminononanoate | cytosol | 2.6.1.62 | 1116117.3.798.peg | -
DBTS: dethiobiotin synthase | ATP + CO2 + 7,8-Diaminononanoate -> ADP + Dethiobiotin + 3 H+ + phosphate | cytosol | 6.3.3.3 | 1116117.3.1674.peg or 1116117.3.802.peg | -
BTS4: Biotin synthase | S-Adenosyl-L-methionine + Dethiobiotin + Sulfur -> Biotin + 5-Deoxyadenosine + H+ + L-methionine | cytosol | 2.8.1.6 | 1116117.3.799.peg | -
BAAH: Biotin-amide amidohydrolase | Biotin amide + H2O <-> Biotin + Ammonium | cytosol | - | ECBCE032MS12_RS21785 or WP_001298964.1 | -
BSORx: Biotin sulfoxide reductase | d-biotin d-sulfoxide + H+ + NADH -> Biotin + H2O + NAD+ | cytosol | 1.-.-.- | ECBCE032MS12_RS19510 | -
BSORy: Biotin sulfoxide reductase | d-biotin d-sulfoxide + H+ + NADPH -> Biotin + H2O + NADP+ | cytosol | 1.-.-.- | ECBCE032MS12_RS19510 | -
BTNCLi: biotin-carboxyl-carrier-protein:carbon-dioxide ligase (ADP-forming) | Holocarboxylase (biotin covalent bound to Lys residue of apoC) + ATP + Bicarbonate -> ADP + Carboxybiotin-carboxyl-carrier protein + H+ + phosphate | cytosol | - | (ECBCE032MS12_RS22045 and ECBCE032MS12_RS17940 and ECBCE032MS12_RS17935 and unknown gene) or WP_000815566.1 | -
BTND1: Biotinidase (Biotin) | Biocytin + H2O -> Biotin + L-lysine | cytosol | 3.5.1.12 | WP_001298964.1 or ECBCE032MS12_RS21785 | -
MALCOAMT: Malonyl-CoA methyltransferase BioC | S-Adenosyl-L-methionine + Malonyl-CoA -> S-Adenosyl-L-homocysteine + Malonyl-CoA methyl ester | cytosol | 2.1.1.197 | - | -
MALCOACD: Malonyl-CoA condensation catalyzed by FabH | H+ + Malonyl-[acyl-carrier protein] + Malonyl-CoA methyl ester -> 3-ketoglutaryl-ACP methyl ester + CO2 + CoA | cytosol | - | - | -
3OAACPR1: 3-ketoacyl-ACP-reductase (FabG) | 3-ketoglutaryl-ACP methyl ester + H+ + NADPH -> 3-hydroxyglutaryl-ACP methyl ester + NADP+ | cytosol | - | - | -
3HACPR1: 3-hydroxyacyl-ACP-dehydratase (FabZ) | 3-hydroxyglutaryl-ACP methyl ester -> Enoylglutaryl-ACP methyl ester + H2O | cytosol | - | - | -
EACPR1: Enoyl-ACP-reductase (FabI) | Enoylglutaryl-ACP methyl ester + H+ + NADPH -> Glutaryl-ACP methyl ester + NADP+ | cytosol | - | - | -
GACPCD: Glutaryl-ACP condensation catalyzed by FabB or FabF | Glutaryl-ACP methyl ester + H+ + Malonyl-[acyl-carrier protein] -> 3-ketopimeloyl-ACP methyl ester + acyl carrier protein + CO2 | cytosol | - | - | -
3OAACPR2: 3-ketoacyl-ACP-reductase (FabG) | 3-ketopimeloyl-ACP methyl ester + H+ + NADPH -> 3-hydroxypimeloyl-ACP methyl ester + NADP+ | cytosol | - | - | -
3HACPR2: 3-hydroxyacyl-ACP-dehydratase (FabZ) | 3-hydroxypimeloyl-ACP methyl ester -> Enoylpimeloyl-ACP methyl ester + H2O | cytosol | - | - | -
EACPR2: Enoyl-ACP-reductase (FabI) | Enoylpimeloyl-ACP methyl ester + H+ + NADPH -> NADP+ + Pimeloyl-ACP methyl ester | cytosol | - | - | -
PMACPME: Cleavage of ester from pimeloyl-ACP methyl ester (BioH) | H2O + Pimeloyl-ACP methyl ester -> H+ + methanol + Pimeloyl-ACP | cytosol | 3.1.1.85 | 1116117.3.3726_4.peg | -

Genes: 1116117.3.798.peg, ECBCE032MS12_RS21785, WP_001298964.1, ECBCE032MS12_RS19510, ECBCE032MS12_RS22045, ECBCE032MS12_RS17940, ECBCE032MS12_RS17935, WP_000815566.1, 1116117.3.799.peg, 1116117.3.1674.peg, 1116117.3.802.peg, 1116117.3.3726_4.peg